The Consensus Genome-Scale Metabolic Model of Yeast (hongzhonglu/digital_cell_course): Transport [c, er]
Organism: Saccharomyces cerevisiae S288C
27 reactions and 3 genes.

1. 1D-myo-inositol 1-phosphate transport (r_1562)
   1D-myo-inositol 1-phosphate [endoplasmic reticulum] <-> 1D-myo-inositol 1-phosphate [cytoplasm]

2. ADP transport (r_1645)
   ADP [cytoplasm] <-> ADP [endoplasmic reticulum]

3. ATP transport (r_1661)
   ATP [cytoplasm] <-> ATP [endoplasmic reticulum]

4. CO2 transport (r_1691)
   CO2 [cytoplasm] <-> CO2 [endoplasmic reticulum]

5. coenzyme A transport (r_1698)
   CoA [cytoplasm] <-> CoA [endoplasmic reticulum]

6. dolichol phosphate transport (r_1748)
   dolichyl phosphate [cytoplasm] <-> dolichyl phosphate [endoplasmic reticulum]

7. ergosta-5,6,22,24,(28)-tetraen-3beta-ol transport (r_1754)
   ergosta-5,7,22,24(28)-tetraen-3beta-ol [cytoplasm] <-> ergosta-5,7,22,24(28)-tetraen-3beta-ol [endoplasmic reticulum]

8. ergosterol transport (r_1758)
   ergosterol [endoplasmic reticulum] <-> ergosterol [cytoplasm]

9. H+ diffusion (r_1825)
   H+ [cytoplasm] <-> H+ [endoplasmic reticulum]

10. hexacosanoyl-CoA transport (r_1833)
   hexacosanoyl-CoA [cytoplasm] <-> hexacosanoyl-CoA [endoplasmic reticulum]

11. mannan transport (r_1932)
   mannan [cytoplasm] <-> mannan [endoplasmic reticulum]

12. NADP(+) transport (r_1963)
   NADP(+) [cytoplasm] <-> NADP(+) [endoplasmic reticulum]

13. NADPH transport (r_1964)
   NADPH [cytoplasm] <-> NADPH [endoplasmic reticulum]

14. O2 transport (r_1977)
   oxygen [cytoplasm] <-> oxygen [endoplasmic reticulum]

15. palmitoyl-CoA transport (r_1995)
   palmitoyl-CoA [cytoplasm] <-> palmitoyl-CoA [endoplasmic reticulum]

16. squalene transport (r_2053)
   squalene [cytoplasm] <-> squalene [endoplasmic reticulum]

17. squalene-2,3-epoxide transport (r_2054)
   (S)-2,3-epoxysqualene [endoplasmic reticulum] <-> (S)-2,3-epoxysqualene [cytoplasm]

18. tetracosanoyl-CoA transport (r_2063)
   tetracosanoyl-CoA [cytoplasm] <-> tetracosanoyl-CoA [endoplasmic reticulum]

19. water diffusion (r_2094)
   H2O [cytoplasm] <-> H2O [endoplasmic reticulum]
   Genes: AQY2 [YLL052C] or AQY1 [YPR192W]

20. long-chain base transport (r_4055)
   long-chain base backbone [endoplasmic reticulum] -> long-chain base backbone [cytoplasm]
   Note: pseudo-reaction part of the SLIMEr formalism (PR #112); units in mg/gDWh

21. long-chain base phosphate transport (r_4056)
   long-chain base phosphate backbone [endoplasmic reticulum] -> long-chain base phosphate backbone [cytoplasm]
   Note: pseudo-reaction part of the SLIMEr formalism (PR #112); units in mg/gDWh

22. Manganese-transporting ATPase 1 (EC 3.6.3.-) (r_4181)
   ATP [cytoplasm] + H2O [cytoplasm] + Mn(2+) [cytoplasm] <-> ADP [cytoplasm] + H+ [cytoplasm] + phosphate [cytoplasm] + Mn(2+) [endoplasmic reticulum]
   Genes: SPF1 [YEL031W]
   Note: added after new annotation (PR #142)

23. acetate transport (r_4602)
   acetate [cytoplasm] <-> acetate [endoplasmic reticulum]
   Note: added after Gapfilling (PR #185); rhea:27814; unknown transporter

24. O-phosphoethanolamine transport (r_4606)
   H+ [cytoplasm] + O-phosphoethanolamine [cytoplasm] <-> H+ [endoplasmic reticulum] + O-phosphoethanolamine [endoplasmic reticulum]
   Note: added after Gapfilling (PR #185); seed:rxn05716; unknown transporter

25. UMP transport (r_4616)
   UMP [cytoplasm] <-> UMP [endoplasmic reticulum]
   Note: added after Gapfilling (PR #185); rhea:27926; unknown transporter

26. glutathione transport (r_4618)
   glutathione [cytoplasm] <-> glutathione [endoplasmic reticulum]
   Note: added after Gapfilling (PR #185); seed:rxn08677; unknown transporter

27. UDP-D-glucose transport (r_4627)
   UDP-D-glucose [cytoplasm] <-> UDP-D-glucose [endoplasmic reticulum]
   Note: added after Gapfilling (PR #185); seed:rxn09353; unknown transporter

Genes: AQY2, AQY1, SPF1